Transport in an organism or community that the file does not name
Subsystem of YT_bin_21_pep (JianfengLiu1/Biohydrogen_GEMs_iMeta), a genome-scale metabolic model of an organism or community that the file does not name. It holds 43 reactions and 30 genes.
The model file names no subsystems; reactions are grouped by the subsystem or pathway that their identifiers have in BiGG, VMH, KEGG or MetaCyc, so a group may be only a fragment of its pathway.

1. Acetate reversible transport via proton symport
   Acetate [cytosol] + H+ [extracellular space] → Acetate [extracellular space] + H+ [cytosol]

2. Dipeptide transport via ABC system ala-leu
   Ala-Leu [extracellular space] + ATP [cytosol] + H2O [cytosol] → ADP [cytosol] + Ala-Leu [cytosol] + H+ [cytosol] + Phosphate [cytosol]

3. Dipeptide transport via ABC system ala-thr
   Ala-L-Thr-L [extracellular space] + ATP [cytosol] + H2O [cytosol] → ADP [cytosol] + Ala-L-Thr-L [cytosol] + H+ [cytosol] + Phosphate [cytosol]

4. Cadmium transport out via ABC system, EC 3.6.3.3, 3.6.3.46
   ATP [cytosol] + Cadmium [cytosol] + H2O [cytosol] → ADP [cytosol] + Cadmium [extracellular space] + H+ [cytosol] + Phosphate [cytosol]
   Genes: YT_bin_21_GM000718
   Rhea 12132, 12133; MetaNetX MNXR96495

5. Cobalt (Co+2) transport via diffusion (extracellular to cytoplasm)
   Co2+ [cytosol] ⇌ Co2+ [extracellular space]
   Genes: YT_bin_21_GM000581 or YT_bin_21_GM001169
   Rhea 28578, 28579; MetaNetX MNXR96821

6. Cys Gly transport in via symport
   Cys Gly [extracellular space] + H+ [extracellular space] → Cys Gly [cytosol] + H+ [cytosol]
   MetaNetX MNXR97002

7. Dipeptide transport via ABC system  met ala
   ATP [cytosol] + H2O [cytosol] + Met L ala L C8H16N2O3S [extracellular space] → ADP [cytosol] + H+ [cytosol] + Met L ala L C8H16N2O3S [cytosol] + Phosphate [cytosol]
   MetaNetX MNXR97470

8. Dipeptide transport via ABC system  gly asn
   ATP [cytosol] + Gly asn L [extracellular space] + H2O [cytosol] → ADP [cytosol] + Gly asn L [cytosol] + H+ [cytosol] + Phosphate [cytosol]
   MetaNetX MNXR97479

9. Iron (II) transport via ABC system
   ATP [cytosol] + Fe2+ [extracellular space] + H2O [cytosol] → ADP [cytosol] + Fe2+ [cytosol] + H+ [cytosol] + Phosphate [cytosol]
   Genes: YT_bin_21_GM000048
   MetaNetX MNXR99504

10. Iron (III) transport via ABC system, EC 3.6.3.30
   ATP [cytosol] + Iron (Fe3+) [extracellular space] + H2O [cytosol] → ADP [cytosol] + Iron (Fe3+) [cytosol] + H+ [cytosol] + Phosphate [cytosol]
   Genes: YT_bin_21_GM000421
   Rhea 12332, 12333; MetaNetX MNXR99525

11. D-glucose transport via ABC system, EC 3.6.3.17
   ATP [cytosol] + D-Glucose [extracellular space] + H2O [cytosol] → ADP [cytosol] + D-Glucose [cytosol] + H+ [cytosol] + Phosphate [cytosol]
   Genes: YT_bin_21_GM000654 or (YT_bin_21_GM000654 and YT_bin_21_GM000667)
   MetaNetX MNXR100236

12. L-glutamate transport via ABC system, EC 3.6.3.21
   ATP [cytosol] + L-Glutamate [extracellular space] + H2O [cytosol] → ADP [cytosol] + L-Glutamate [cytosol] + H+ [cytosol] + Phosphate [cytosol]
   Genes: YT_bin_21_GM000830
   Rhea 29035, 29036; MetaNetX MNXR100299

13. Sn-Glycerol 3-phosphate transport via ABC system, EC 3.6.3.20
   ATP [cytosol] + Glycerol 3-phosphate [extracellular space] + H2O [cytosol] → ADP [cytosol] + Glycerol 3-phosphate [cytosol] + H+ [cytosol] + Phosphate [cytosol]
   Genes: YT_bin_21_GM000654 and YT_bin_21_GM001262
   Rhea 21668, 21669; MetaNetX MNXR100320

14. Gly-Phe ABC transporters
   ATP [cytosol] + Gly-Phe [extracellular space] + H2O [cytosol] → ADP [cytosol] + Gly-Phe [cytosol] + Phosphate [cytosol]

15. Gly-Try ABC transporters
   ATP [cytosol] + Gly-Tyr [extracellular space] + H2O [cytosol] → ADP [cytosol] + Gly-Tyr [cytosol] + Phosphate [cytosol]

16. H2s transport (diffusion)
   Hydrogen sulfide [cytosol] ⇌ Hydrogen sulfide [extracellular space]
   Genes: none (spontaneous)
   MetaNetX MNXR100494

17. L isoleucine reversible transport via proton symport
   H+ [extracellular space] + L-Isoleucine [extracellular space] → H+ [cytosol] + L-Isoleucine [cytosol]
   MetaNetX MNXR100822

18. Potassium transport via uniport (facilitated diffusion)
   Potassium [extracellular space] ⇌ Potassium [cytosol]
   Genes: YT_bin_21_GM001069
   Rhea 29463, 29464; MetaNetX MNXR100950

19. Lipoate transport via proton symport
   H+ [extracellular space] + Lipoate [extracellular space] → H+ [cytosol] + Lipoate [cytosol]
   Genes: YT_bin_21_GM000663

20. Maltotriose transport via ABC system, EC 3.6.3
   ATP [cytosol] + H2O [cytosol] + Maltotriose [extracellular space] → ADP [cytosol] + H+ [cytosol] + Maltotriose [cytosol] + Phosphate [cytosol]
   Genes: YT_bin_21_GM001024
   MetaNetX MNXR101358

21. Maltose transport via ABC system, EC 3.6.3.19
   ATP [cytosol] + H2O [cytosol] + Maltose [extracellular space] → ADP [cytosol] + H+ [cytosol] + Maltose [cytosol] + Phosphate [cytosol]
   Genes: YT_bin_21_GM000654 or YT_bin_21_GM001024 or (YT_bin_21_GM000654 and YT_bin_21_GM000667)
   Rhea 22132, 22133; MetaNetX MNXR101362

22. Manganese transport via ABC system, EC 3.6.3.35
   ATP [cytosol] + H2O [cytosol] + Manganese [extracellular space] → ADP [cytosol] + H+ [cytosol] + Manganese [cytosol] + Phosphate [cytosol]
   Genes: YT_bin_21_GM000570 or YT_bin_21_GM000571 or YT_bin_21_GM000773
   Rhea 17365, 17366; MetaNetX MNXR101680

23. Methanesulfonate transport via ABC system
   ATP [cytosol] + H2O [cytosol] + Methanesulfonate [extracellular space] → ADP [cytosol] + H+ [cytosol] + Methanesulfonate [cytosol] + Phosphate [cytosol]
   Genes: YT_bin_21_GM001005
   MetaNetX MNXR101741

24. NADH: quinone oxidoreductas, NQR-type
   4 H+ [cytosol] + Sodium [cytosol] + NADH [cytosol] + Ubiquinone-8 [cytosol] → 3 H+ [periplasm] + Sodium [periplasm] + NAD+ [cytosol] + Ubiquinol-8 [cytosol]
   Genes: YT_bin_21_GM000038 and YT_bin_21_GM000039 and YT_bin_21_GM000600
   MetaNetX MNXR101878

25. Potassium/sodium symport system (periplasm)
   Potassium [periplasm] + Sodium [periplasm] → Potassium [cytosol] + Sodium [cytosol]
   Genes: YT_bin_21_GM001069

26. Nitrate transport in via nitrite antiport
   Nitrite [cytosol] + Nitrate [extracellular space] → Nitrite [extracellular space] + Nitrate [cytosol]
   Rhea 28743, 28744; MetaNetX MNXR101995

27. Phosphate transport via ABC system, EC 3.6.3.27
   ATP [cytosol] + H2O [cytosol] + Phosphate [extracellular space] → ADP [cytosol] + H+ [cytosol] + 2 Phosphate [cytosol]
   Genes: YT_bin_21_GM000258 or (YT_bin_21_GM000258 and YT_bin_21_GM000259 and YT_bin_21_GM000260)
   Rhea 24440, 24441; MetaNetX MNXR102870

28. Inorganic diphosphatase (sodium translocation)
   H2O [cytosol] + Sodium [cytosol] + Diphosphate [cytosol] → H+ [cytosol] + Sodium [extracellular space] + 2 Phosphate [cytosol]
   Genes: YT_bin_21_GM001288
   MetaNetX MNXR103072

29. Tripeptide Opp3 transport
   ATP [cytosol] + H2O [cytosol] + Proline-histidine-glutamine tripeptide [extracellular space] → ADP [cytosol] + H+ [cytosol] + Phosphate [cytosol] + Proline-histidine-glutamine tripeptide [cytosol]

30. Sulfur diffusion
   Sulfur [extracellular space] ⇌ Sulfur [cytosol]
   Genes: none (spontaneous)
   MetaNetX MNXR138845

31. Taurine transport via ABC system, EC 3.6.3.36
   ATP [cytosol] + H2O [cytosol] + Taurine [extracellular space] → ADP [cytosol] + H+ [cytosol] + Phosphate [cytosol] + Taurine [cytosol]
   Genes: YT_bin_21_GM001005
   Rhea 14613, 14614; MetaNetX MNXR104732

32. L tryptophan reversible transport via proton symport
   H+ [extracellular space] + L-Tryptophan [extracellular space] → H+ [cytosol] + L-Tryptophan [cytosol]
   Rhea 28879, 28880; MetaNetX MNXR104950

33. L valine reversible transport via proton symport
   H+ [extracellular space] + L-Valine [extracellular space] → H+ [cytosol] + L-Valine [cytosol]
   MetaNetX MNXR105188

34. Zinc transport via ABC system, EC 3.6.3.5
   ATP [cytosol] + H2O [cytosol] + Zinc [extracellular space] → ADP [cytosol] + H+ [cytosol] + Phosphate [cytosol] + Zinc [cytosol]
   Genes: YT_bin_21_GM000570 or YT_bin_21_GM000571 or YT_bin_21_GM000718 or (YT_bin_21_GM000569 and YT_bin_21_GM000570)
   Rhea 29795, 29796; MetaNetX MNXR105281

35. Acetoin transport via ABC system
   R Acetoin [extracellular space] + ATP [cytosol] + H2O [cytosol] → R Acetoin [cytosol] + ADP [cytosol] + H+ [cytosol] + Phosphate [cytosol]
   Genes: YT_bin_21_GM001195 or (YT_bin_21_GM000165 and YT_bin_21_GM000319)
   MetaNetX MNXR95424

36. Acetoin efflux  via ABC system
   R Acetoin [cytosol] + ATP [cytosol] + H2O [cytosol] → R Acetoin [extracellular space] + ADP [cytosol] + H+ [cytosol] + Phosphate [cytosol]
   Genes: YT_bin_21_GM000165 and YT_bin_21_GM000319
   MetaNetX MNXR95425

37. D-methionine transport via ABC system
   ATP [cytosol] + H2O [cytosol] + D-Methionine [extracellular space] → ADP [cytosol] + H+ [cytosol] + D-Methionine [cytosol] + Phosphate [cytosol]
   Genes: YT_bin_21_GM001260
   Rhea 29767, 29768; MetaNetX MNXR101472

38. Methionine antiporter
   H+ [extracellular space] + D-Methionine [cytosol] → H+ [cytosol] + D-Methionine [extracellular space]

39. Magnesium transport via ABC system, EC 3.6.3.2
   ATP [cytosol] + H2O [cytosol] + Magnesium [extracellular space] → ADP [cytosol] + H+ [cytosol] + Magnesium [cytosol] + Phosphate [cytosol]
   Genes: YT_bin_21_GM000122
   Rhea 10260, 10261; MetaNetX MNXR101505

40. Magnesium transport in/out via permease (no H+)
   Magnesium [cytosol] ⇌ Magnesium [extracellular space]
   Genes: YT_bin_21_GM000169 or YT_bin_21_GM000581 or YT_bin_21_GM001169
   Rhea 29827, 29828; MetaNetX MNXR101507

Boundary reactions, extracellular space, both ways: Coenzyme A; Chloride.

Boundary reactions, extracellular space, leaves the system: Folate.

Genes: YT_bin_21_GM001195, YT_bin_21_GM000165, YT_bin_21_GM000319, YT_bin_21_GM000718, YT_bin_21_GM000581, YT_bin_21_GM001169, YT_bin_21_GM000048, YT_bin_21_GM000421, YT_bin_21_GM000654, YT_bin_21_GM000667, YT_bin_21_GM000830, YT_bin_21_GM001262, YT_bin_21_GM001069, YT_bin_21_GM000663, YT_bin_21_GM001024, YT_bin_21_GM001260, YT_bin_21_GM000122, YT_bin_21_GM000169, YT_bin_21_GM000570, YT_bin_21_GM000571, YT_bin_21_GM000773, YT_bin_21_GM001005, YT_bin_21_GM000038, YT_bin_21_GM000039, YT_bin_21_GM000600, YT_bin_21_GM000258, YT_bin_21_GM000259, YT_bin_21_GM000260, YT_bin_21_GM001288, YT_bin_21_GM000569